One subsystem of 1777880.0 (lanl/friendlyNets), a genome-scale metabolic model of Streptococcus sp. DD12: 21 reactions and 17 genes.
The model file names no subsystems; reactions are grouped by the subsystem or pathway that their identifiers have in BiGG, VMH, KEGG or MetaCyc, so a group may be only a fragment of its pathway.

1. ATP:shikimate 3-phosphotransferase, EC 2.7.1.71
   Shikimate + ATP -> 3-phosphoshikimate + ADP + H+  (cytosol)
   Genes: WP_066913993.1

2. Phosphoenolpyruvate:3-phosphoshikimate 5-O-(1-carboxyvinyl)-transferase, EC 2.5.1.19
   Phosphoenolpyruvate + 3-phosphoshikimate <-> Phosphate + 5-O--1-Carboxyvinyl-3-phosphoshikimate  (cytosol)
   Genes: WP_066913991.1

3. 5-O-(1-Carboxyvinyl)-3-phosphoshikimate phosphate-lyase (chorismate-forming), EC 4.2.3.5
   5-O--1-Carboxyvinyl-3-phosphoshikimate -> Phosphate + Chorismate  (cytosol)
   Genes: WP_066913706.1

4. Chorismate pyruvate-lyase (amino-accepting), EC 4.1.3.27
   L-Glutamine + Chorismate -> Anthranilate + Pyruvate + L-Glutamate + H+  (cytosol)
   Genes: WP_066914334.1 and WP_066914336.1

5. N-(5-Phospho-D-ribosyl)anthranilate:pyrophosphate phosphoribosyl-transferase, EC 2.4.2.18
   Anthranilate + PRPP -> PPi + H+ + N-5-phosphoribosyl-anthranilate  (cytosol)
   Genes: WP_066914337.1

6. N-(5-Phospho-beta-D-ribosyl)anthranilate ketol-isomerase, EC 5.3.1.24
   N-5-phosphoribosyl-anthranilate <-> 1-(2-carboxyphenylamino)-1-deoxyribulose 5-phosphate  (cytosol)
   Genes: WP_066914340.1

7. 1-(2-Carboxyphenylamino)-1-deoxy-D-ribulose-5-phosphate carboxy-lyase(cyclizing), EC 4.1.1.48
   H+ + 1-(2-carboxyphenylamino)-1-deoxyribulose 5-phosphate -> H2O + CO2 + Indoleglycerol phosphate  (cytosol)
   Genes: WP_066914339.1

8. (1S,2R)-1-C-(indol-3-yl)glycerol 3-phosphate D-glyceraldehyde-3-phosphate-lyase, EC 4.1.2.8, 4.2.1.20
   Indoleglycerol phosphate <-> Glyceraldehyde3-phosphate + indol  (cytosol)
   Genes: WP_066914342.1 and WP_066914344.1

9. L-serine hydro-lyase (adding indole; L-tryptophan-forming), EC 4.2.1.122, 4.2.1.20
   L-Serine + indol -> L-Tryptophan + H2O  (cytosol)
   Genes: WP_066914342.1 and WP_066914344.1

10. Chorismate pyruvatemutase, EC 5.4.99.5
   Chorismate -> Prephenate  (cytosol)
   Genes: WP_066913996.1

11. Prephenate:NAD+ oxidoreductase(decarboxylating), EC 1.3.1.12
   Prephenate + NAD -> p-hydroxyphenylpyruvate + NADH + CO2  (cytosol)
   Genes: WP_066913709.1 or WP_066913991.1

12. Prephenate:NADP+ oxidoreductase(decarboxylating), EC 1.3.1.13
   NADP + Prephenate -> NADPH + CO2 + p-hydroxyphenylpyruvate  (cytosol)
   Genes: WP_066913709.1

13. prephenate hydro-lyase (decarboxylating; phenylpyruvate-forming), EC 4.2.1.51, 4.2.1.91
   H+ + Prephenate -> Phenylpyruvate + H2O + CO2  (cytosol)
   Genes: WP_066913996.1

14. chorismate pyruvate-lyase (amino-accepting; anthranilate-forming), EC 4.1.3.27
   NH3 + Chorismate -> H2O + Pyruvate + H+ + Anthranilate  (cytosol)
   Genes: WP_066914334.1 and WP_066914336.1

15. Shikimate:NADP+ 3-oxidoreductase, EC 1.1.1.25, 1.1.1.282
   NADP + Shikimate <-> 3-Dehydroshikimate + NADPH + H+  (cytosol)
   Genes: WP_066913700.1

16. shikimate:NAD+ 3-oxidoreductase, EC 1.1.1.-, 1.1.1.282
   NAD + Shikimate <-> NADH + H+ + 3-Dehydroshikimate  (cytosol)
   Genes: WP_066913700.1

17. L-quinate:NAD+ 3-oxidoreductase, EC 1.1.1.24, 1.1.1.282
   Quinate + NAD <-> NADH + H+ + 5-Dehydroquinate  (cytosol)
   Genes: WP_066913700.1

18. 3-Dehydroquinate hydro-lyase, EC 4.2.1.10
   5-Dehydroquinate -> H2O + 3-Dehydroshikimate  (cytosol)
   Genes: WP_066913697.1

19. L-quinate:NADP+ 3-oxidoreductase, EC 1.1.1.282
   NADP + Quinate <-> NADPH + H+ + 5-Dehydroquinate  (cytosol)
   Genes: WP_066913700.1

20. Phosphoenolpyruvate:D-erythrose-4-phosphate C-(1-carboxyvinyl)transferase (phosphate hydrolysing, 2-carboxy-2-oxoethyl-forming), EC 2.5.1.54, 4.1.2.15
   H2O + Phosphoenolpyruvate + D-Erythrose4-phosphate -> Phosphate + DAHP  (cytosol)
   Genes: WP_066915591.1 or WP_066915593.1

21. 2-Dehydro-3-deoxy-D-arabino-heptonate 7-phosphate phosphate-lyase (cyclyzing), EC 4.2.3.4
   DAHP -> 5-Dehydroquinate + Phosphate  (cytosol)
   Genes: WP_066913703.1

Subsystem: Phenylalanine, tyrosine and tryptophan biosynthesis